Path2Models BMID000000142299: Fatty acid biosynthesis
Organism: Butyrivibrio fibrisolvens 16/4
43 reactions and 13 genes.
The model assigns no subsystems; reactions are grouped by the KEGG pathway of their KEGG reaction, so a group may be only a fragment of its pathway. Arrows are two-way because the pipeline did not curate directions.

reaction | equation | compartment | EC | gene rule | PMID
MNXR1835_i: Hexadecanoyl-[acyl-carrier protein]:malonyl-CoA C-acyltransferase(decarboxylating, oxoacyl- and enoyl-reducing) | H(+) + NADH(2-) + trans-Hexadec-2-enoyl-[acp] ⇌ NAD(+) + palmitoyl-[acyl-carrier protein] | intracellular | 1.3.1.9, 2.3.1.86 | CIY_07760 | -
MNXR36453_i: R07762 | CO(2) + 3-Oxostearoyl-[acp] + holo-[acyl-carrier protein] ⇌ carboxyacetyl-[acyl-carrier protein] + palmitoyl-[acyl-carrier protein] | intracellular | 2.3.1.179, 2.3.1.199, 2.3.1.41 | CIY_07790 | -
MNXR1836_i: Hexadecanoyl-[acyl-carrier protein:malonyl-CoA C-acyltransferase(decarboxylating, oxoacyl- and enoyl-reducing and thioester-hydrolysing) | H(+) + trans-Hexadec-2-enoyl-[acp] + NADPH ⇌ NADP(+) + palmitoyl-[acyl-carrier protein] | intracellular | 1.3.1.10, 2.3.1.85 | CIY_07760 | -
MNXR192_i: R07763 | H(+) + 3-Oxostearoyl-[acp] + NADPH ⇌ 3-Hydroxyoctadecanoyl-[acp] + NADP(+) | intracellular | 1.1.1.100 | CIY_04030 or CIY_07780 | -
MNXR148_i: R07764 | H2O + (2E)-Octadecenoyl-[acp] ⇌ 3-Hydroxyoctadecanoyl-[acp] | intracellular | 4.2.1.134 | CIY_07800 | -
MNXR190_i: (3R)-3-Hydroxypalmitoyl-[acyl-carrier-protein]:NADP+ oxidoreductase | H(+) + 3-oxopalmitoyl-[acyl-carrier protein] + NADPH ⇌ (3R)-3-Hydroxypalmitoyl-[acyl-carrier protein] + NADP(+) | intracellular | 1.1.1.100, 2.3.1.85, 2.3.1.86 | CIY_04030 or CIY_07780 | -
MNXR146_i: (3R)-3-Hydroxypalmitoyl-[acyl-carrier-protein] hydro-lyase | H2O + trans-Hexadec-2-enoyl-[acp] ⇌ (3R)-3-Hydroxypalmitoyl-[acyl-carrier protein] | intracellular | 2.3.1.85, 2.3.1.86, 4.2.1.59, 4.2.1.61 | CIY_07800 | -
MNXR188_i: (3R)-3-Hydroxytetradecanoyl-[acyl-carrier-protein]:NADP+ oxidoreductase | H(+) + 3-Oxotetradecanoyl-[acp] + NADPH ⇌ (3R)-3-Hydroxytetradecanoyl-[acyl-carrier protein] + NADP(+) | intracellular | 1.1.1.100, 2.3.1.85, 2.3.1.86 | CIY_04030 or CIY_07780 | -
MNXR144_i: (3R)-3-Hydroxypalmitoyl-[acyl-carrier-protein] hydro-lyase | H2O + trans-Tetradec-2-enoyl-[acp] ⇌ (3R)-3-Hydroxytetradecanoyl-[acyl-carrier protein] | intracellular | 2.3.1.85, 2.3.1.86, 4.2.1.59, 4.2.1.61 | CIY_07800 | -
MNXR186_i: (3R)-3-Hydroxydodecanoyl-[acyl-carrier-protein]:NADP+ oxidoreductase | H(+) + 3-Oxododecanoyl-[acp] + NADPH ⇌ (R)-3-Hydroxydodecanoyl-[acp] + NADP(+) | intracellular | 1.1.1.100, 2.3.1.85, 2.3.1.86 | CIY_04030 or CIY_07780 | -
MNXR142_i: (3R)-3-Hydroxybutanoyl-[acyl-carrier-protein] hydro-lyase | H2O + trans-Dodec-2-enoyl-[acp] ⇌ (R)-3-Hydroxydodecanoyl-[acp] | intracellular | 2.3.1.85, 2.3.1.86, 4.2.1.58, 4.2.1.59, 4.2.1.60, 4.2.1.61 | CIY_07800 | -
MNXR185_i: (3R)-3-Hydroxydecanoyl-[acyl-carrier-protein]:NADP+ oxidoreductase | H(+) + 3-Oxodecanoyl-[acp] + NADPH ⇌ (3R)-3-Hydroxydecanoyl-[acyl-carrier protein] + NADP(+) | intracellular | 1.1.1.100, 2.3.1.85, 2.3.1.86 | CIY_04030 or CIY_07780 | -
MNXR141_i: (3R)-3-Hydroxybutanoyl-[acyl-carrier-protein] hydro-lyase | H2O + trans-Dec-2-enoyl-[acp] ⇌ (3R)-3-Hydroxydecanoyl-[acyl-carrier protein] | intracellular | 2.3.1.85, 2.3.1.86, 4.2.1.58, 4.2.1.59, 4.2.1.60, 4.2.1.61 | CIY_07800 | -
MNXR196_i: (3R)-3-Hydroxyoctanoyl-[acyl-carrier-protein]:NADP+ oxidoreductase | H(+) + 3-Oxooctanoyl-[acp] + NADPH ⇌ (3R)-3-Hydroxyoctanoyl-[acyl-carrier protein] + NADP(+) | intracellular | 1.1.1.100, 2.3.1.85, 2.3.1.86 | CIY_04030 or CIY_07780 | -
MNXR152_i: (3R)-3-Hydroxybutanoyl-[acyl-carrier-protein] hydro-lyase | H2O + trans-Oct-2-enoyl-[acp] ⇌ (3R)-3-Hydroxyoctanoyl-[acyl-carrier protein] | intracellular | 2.3.1.85, 2.3.1.86, 4.2.1.58, 4.2.1.59, 4.2.1.61 | CIY_07800 | -
MNXR195_i: (3R)-3-Hydroxyhexanoyl-[acyl-carrier-protein]:NADP+ oxidoreductase | H(+) + 3-Oxohexanoyl-[acp] + NADPH ⇌ (R)-3-Hydroxyhexanoyl-[acp] + NADP(+) | intracellular | 1.1.1.100, 2.3.1.85, 2.3.1.86 | CIY_04030 or CIY_07780 | -
MNXR151_i: (3R)-3-Hydroxybutanoyl-[acyl-carrier-protein] hydro-lyase | H2O + trans-Hex-2-enoyl-[acp] ⇌ (R)-3-Hydroxyhexanoyl-[acp] | intracellular | 2.3.1.85, 2.3.1.86, 4.2.1.58, 4.2.1.59 | CIY_07800 | -
MNXR15709_i: (3R)-3-Hydroxybutanoyl-[acyl-carrier protein]:NADP+ oxidoreductase | H(+) + acetoacetyl-[acyl-carrier protein] + NADPH ⇌ NADP(+) + (3R)-3-Hydroxybutanoyl-[acyl-carrier protein] | intracellular | 1.1.1.100, 2.3.1.85, 2.3.1.86 | CIY_04030 or CIY_07780 | -
MNXR7646_i: (3R)-3-Hydroxybutanoyl-[acyl-carrier-protein] hydro-lyase | H2O + But-2-enoyl-[acyl-carrier protein] ⇌ (3R)-3-Hydroxybutanoyl-[acyl-carrier protein] | intracellular | 4.2.1.58, 4.2.1.59 | CIY_07800 | -
MNXR1832_i: Tetradecanoyl-[acyl-carrier protein]:malonyl-CoA C-acyltransferase(decarboxylating, oxoacyl- and enoyl-reducing and thioester-hydrolysing) | H(+) + trans-Tetradec-2-enoyl-[acp] + NADPH ⇌ NADP(+) + myristoyl-[acyl-carrier protein] | intracellular | 1.3.1.10, 2.3.1.85 | CIY_07760 | -
MNXR1831_i: Tetradecanoyl-[acyl-carrier protein]:malonyl-CoA C-acyltransferase(decarboxylating, oxoacyl- and enoyl-reducing) | H(+) + NADH(2-) + trans-Tetradec-2-enoyl-[acp] ⇌ myristoyl-[acyl-carrier protein] + NAD(+) | intracellular | 1.3.1.9, 2.3.1.86 | CIY_07760 | -
MNXR36129_i: Tetradecanoyl-[acyl-carrier protein]:malonyl-[acyl-carrier-protein] C-acyltransferase (decarboxylating) | CO(2) + 3-oxopalmitoyl-[acyl-carrier protein] + holo-[acyl-carrier protein] ⇌ carboxyacetyl-[acyl-carrier protein] + myristoyl-[acyl-carrier protein] | intracellular | 2.3.1.179, 2.3.1.180, 2.3.1.41, 2.3.1.85, 2.3.1.86 | CIY_07790 | -
MNXR36022_i: Acyl-[acyl-carrier-protein]:malonyl-[acyl-carrier-protein] C-acyltransferase (decarboxylating) | acetyl-[acyl-carrier protein] + carboxyacetyl-[acyl-carrier protein] ⇌ acetoacetyl-[acyl-carrier protein] + CO(2) + holo-[acyl-carrier protein] | intracellular | 2.3.1.179, 2.3.1.180, 2.3.1.41, 2.3.1.85, 2.3.1.86 | CIY_07740 or CIY_07790 | -
MNXR35617_i: acetyl-CoA:[acyl-carrier-protein] S-acetyltransferase | CoA + acetyl-[acyl-carrier protein] ⇌ acetyl-CoA(4-) + holo-[acyl-carrier protein] | intracellular | 2.3.1.179, 2.3.1.180, 2.3.1.38, 2.3.1.41, 2.3.1.85, 2.3.1.86 | CIY_07740 | -
MNXR54913_i: dodecanoyl-[acyl-carrier-protein]:malonyl-[acyl-carrier-protein] C-acyltransferase (decarboxylating) | CO(2) + 3-Oxotetradecanoyl-[acp] + holo-[acyl-carrier protein] ⇌ carboxyacetyl-[acyl-carrier protein] + a dodecanoyl-[acp] | intracellular | 2.3.1.179, 2.3.1.180, 2.3.1.41, 2.3.1.85, 2.3.1.86 | CIY_07790 | -
MNXR55308_i: Dodecanoyl-[acyl-carrier protein]:malonyl-CoA C-acyltransferase(decarboxylating, oxoacyl- and enoyl-reducing) | H(+) + NADH(2-) + trans-Dodec-2-enoyl-[acp] ⇌ a dodecanoyl-[acp] + NAD(+) | intracellular | 1.3.1.9, 2.3.1.86 | CIY_07760 | -
MNXR55309_i: Dodecanoyl-[acyl-carrier protein]: malonyl-CoA C-acyltransferase(decarboxylating, oxoacyl- and enoyl-reducing and thioester-hydrolysing) | H(+) + trans-Dodec-2-enoyl-[acp] + NADPH ⇌ NADP(+) + a dodecanoyl-[acp] | intracellular | 1.3.1.10, 2.3.1.85 | CIY_07760 | -
MNXR1826_i: Decanoyl-[acyl-carrier protein]:malonyl-CoA C-acyltransferase(decarboxylating, oxoacyl- and enoyl-reducing and thioester-hydrolysing) | H(+) + trans-Dec-2-enoyl-[acp] + NADPH ⇌ decanoyl-[acyl-carrier protein] + NADP(+) | intracellular | 1.3.1.10, 2.3.1.85 | CIY_07760 | -
MNXR1825_i: Decanoyl-[acyl-carrier protein]:malonyl-CoA C-acyltransferase(decarboxylating, oxoacyl- and enoyl-reducing) | H(+) + NADH(2-) + trans-Dec-2-enoyl-[acp] ⇌ decanoyl-[acyl-carrier protein] + NAD(+) | intracellular | 1.3.1.9, 2.3.1.86 | CIY_07760 | -
MNXR36128_i: Decanoyl-[acyl-carrier protein]:malonyl-[acyl-carrier-protein] C-acyltransferase (decarboxylating) | CO(2) + 3-Oxododecanoyl-[acp] + holo-[acyl-carrier protein] ⇌ decanoyl-[acyl-carrier protein] + carboxyacetyl-[acyl-carrier protein] | intracellular | 2.3.1.179, 2.3.1.180, 2.3.1.41, 2.3.1.85, 2.3.1.86 | CIY_07790 | -
MNXR36127_i: Octanoyl-[acyl-carrier protein]:malonyl-[acyl-carrier-protein] C-acyltransferase (decarboxylating) | CO(2) + 3-Oxodecanoyl-[acp] + holo-[acyl-carrier protein] ⇌ carboxyacetyl-[acyl-carrier protein] + octanoyl-[acyl-carrier protein] | intracellular | 2.3.1.179, 2.3.1.180, 2.3.1.41, 2.3.1.85, 2.3.1.86 | CIY_07790 | -
MNXR36126_i: hexanoyl-[acyl-carrier protein]:malonyl-[acyl-carrier-protein] C-acyltransferase (decarboxylating) | CO(2) + 3-Oxooctanoyl-[acp] + holo-[acyl-carrier protein] ⇌ carboxyacetyl-[acyl-carrier protein] + Hexanoyl-[acp] | intracellular | 2.3.1.179, 2.3.1.180, 2.3.1.41, 2.3.1.85, 2.3.1.86 | CIY_07790 | -
MNXR1845_i: Hexanoyl-[acyl-carrier protein]:malonyl-CoA C-acyltransferase(decarboxylating, oxoacyl- and enoyl-reducing) | H(+) + NADH(2-) + trans-Hex-2-enoyl-[acp] ⇌ Hexanoyl-[acp] + NAD(+) | intracellular | 1.3.1.9, 2.3.1.86 | CIY_07760 | -
MNXR1846_i: Hexanoyl-[acyl-carrier protein]:oxoacyl- and enoyl-reducing and thioester-hydrolysing) | H(+) + trans-Hex-2-enoyl-[acp] + NADPH ⇌ Hexanoyl-[acp] + NADP(+) | intracellular | 1.3.1.10, 2.3.1.85 | CIY_07760 | -
MNXR1848_i: Octanoyl-[acyl-carrier protein]:malonyl-CoA C-acyltransferase(decarboxylating, oxoacyl- and enoyl-reducing and thioester-hydrolysing) | H(+) + trans-Oct-2-enoyl-[acp] + NADPH ⇌ NADP(+) + octanoyl-[acyl-carrier protein] | intracellular | 1.3.1.10, 2.3.1.85 | CIY_07760 | -
MNXR1844_i: Butyryl-[acyl-carrier protein]:malonyl-CoA C-acyltransferase(decarboxylating, oxoacyl- and enoyl-reducing and thioester-hydrolysing) | H(+) + But-2-enoyl-[acyl-carrier protein] + NADPH ⇌ Butyryl-[acp] + NADP(+) | intracellular | 1.3.1.10 | CIY_07760 | -
MNXR1843_i: Butyryl-[acyl-carrier protein]:malonyl-CoA C-acyltransferase(decarboxylating, oxoacyl- and enoyl-reducing) | H(+) + NADH(2-) + But-2-enoyl-[acyl-carrier protein] ⇌ Butyryl-[acp] + NAD(+) | intracellular | 1.3.1.9, 2.3.1.86 | CIY_07760 | -
MNXR36125_i: butyryl-[acyl-carrier protein]:malonyl-[acyl-carrier-protein] C-acyltransferase (decarboxylating) | CO(2) + 3-Oxohexanoyl-[acp] + holo-[acyl-carrier protein] ⇌ carboxyacetyl-[acyl-carrier protein] + Butyryl-[acp] | intracellular | 2.3.1.179, 2.3.1.180, 2.3.1.41, 2.3.1.85, 2.3.1.86 | CIY_07790 | -
MNXR35619_i: Malonyl-CoA:[acyl-carrier-protein] S-malonyltransferase | CoA + carboxyacetyl-[acyl-carrier protein] ⇌ malonyl-CoA(5-) + holo-[acyl-carrier protein] | intracellular | 2.3.1.0, 2.3.1.39, 2.3.1.85, 2.3.1.86 | CIY_07770 | -
MNXR358_i: Acetyl-CoA:carbon-dioxide ligase (ADP-forming) | H(+) + malonyl-CoA(5-) + ADP + phosphate ⇌ acetyl-CoA(4-) + ATP + bicarbonate | intracellular | 6.4.1.2 | CIY_07690 or CIY_07700 or CIY_07720 or CIY_07730 | -
MNXR1847_i: Octanoyl-[acyl-carrier protein]:malonyl-CoA C-acyltransferase(decarboxylating, oxoacyl- and enoyl-reducing) | H(+) + NADH(2-) + trans-Oct-2-enoyl-[acp] ⇌ NAD(+) + octanoyl-[acyl-carrier protein] | intracellular | 1.3.1.9, 2.3.1.86 | CIY_07760 | -
MNXR1839_i: R07765 | H(+) + NADH(2-) + (2E)-Octadecenoyl-[acp] ⇌ Octadecanoyl-[acyl-carrier protein] + NAD(+) | intracellular | 1.3.1.93 | CIY_07760 | -
MNXR2003_i: Palmitate:CoA ligase (AMP-forming) | diphosphate(3-) + AMP + palmitoyl-CoA ⇌ palmitate + CoA + ATP | intracellular | 6.2.1.12, 6.2.1.3 | CIY_04650 or CIY_04660 | -